Model Exported from COBRA Toolbox (emilpaulitz/PCM): Pyruvate metabolism
Organism: an organism or community that the file does not name
22 reactions and 8 genes.

- Succinate + Quinone + 0.447296 prot_standard => 2 H+, proton + Hydroquinone + Fumarate in the chloroplast. succinate:quinone oxidoreductase (EC 1.3.5.1), no gene assigned. Imported from aragem model, gpr from Uniprot
- 2 Pyruvate + H+, proton + 1.04377 prot_G00756 => 2-Acetolactate + CO2, carbon dioxide in the chloroplast. pyruvate:pyruvate acetaldehydetransferase (decarboxylating); (EC 2.2.1.6), encoded by ATws_4_3G43950.
- Nicotinamide adenine dinucleotide - reduced + [FA0705] CoA 2:0 [Acetyl coenzyme A] + H+, proton + 0.447296 prot_standard => Acetaldehyde + Coenzyme A + Nicotinamide adenine dinucleotide in the chloroplast. acetaldehyde:NAD+ oxidoreductase (CoA-acetylating) (reversible) (EC 1.2.1.10), no gene assigned. Imported from aragem model, gpr from Uniprot
- Acetaldehyde + Coenzyme A + Nicotinamide adenine dinucleotide + 0.447296 prot_standard => Nicotinamide adenine dinucleotide - reduced + [FA0705] CoA 2:0 [Acetyl coenzyme A] + H+, proton in the chloroplast. acetaldehyde:NAD+ oxidoreductase (CoA-acetylating) (EC 1.2.1.10), no gene assigned. Imported from aragem model, gpr from Uniprot
- H2O, water + [FA0705] CoA 2:0 [Acetyl coenzyme A] + 3-Methyl-2-oxobutanoate + 0.0353426 prot_G00374 => H+, proton + alpha-Isopropylmalate + Coenzyme A in the chloroplast. acetyl-CoA:3-methyl-2-oxobutanoate C-acetyltransferase (thioester-hydrolysing, carboxymethyl-forming); (EC 2.3.3.13), encoded by ATws_4_1G27240.
- Nicotinamide adenine dinucleotide phosphate - reduced + Oxaloacetate + H+, proton + 0.00736568 prot_G01543 => Nicotinamide adenine dinucleotide phosphate + Malate in the chloroplast. (S)-malate:NADP+ oxidoreductase (reversible) (EC 1.1.1.82), encoded by ATws_4_5G56780.
- Malate + Nicotinamide adenine dinucleotide + 0.447296 prot_standard => Nicotinamide adenine dinucleotide - reduced + Pyruvate + CO2, carbon dioxide in the chloroplast. (S)-malate:NAD+ oxidoreductase (decarboxylating) (EC 1.1.1.38, 1.1.1.39), no gene assigned. Imported from aragem model, gpr from Uniprot
- H2O, water + Adenosine 5-triphosphate + Pyruvate + 0.447296 prot_standard => Adenosine 5-monophosphate + Orthophosphate + Phosphoenolpyruvate + 2 H+, proton in the chloroplast. ATP:pyruvate,water phosphotransferase (EC 2.7.9.2), no gene assigned. Evidence and GPR from Uniprot or BRENDA
- Orthophosphate + Oxaloacetate + H+, proton + 0.447296 prot_standard => H2O, water + Phosphoenolpyruvate + CO2, carbon dioxide in the chloroplast. phosphate:oxaloacetate carboxy-lyase (adding phosphate;phosphoenolpyruvate-forming) (EC 4.1.1.31), no gene assigned. Imported from aragem model, gpr from Uniprot
- H2O, water + Methylglyoxal + Nicotinamide adenine dinucleotide + 0.447296 prot_standard => Nicotinamide adenine dinucleotide - reduced + Pyruvate + 2 H+, proton in the chloroplast. pyruvaldehyde:NAD+ oxidoreductase; (EC 1.2.1.22, 1.2.1.23), no gene assigned. Evidence and GPR from Uniprot or BRENDA
- Adenosine 5-triphosphate + Pyruvate + Bicarbonate + 0.447296 prot_standard => Adenosine 5-diphosphate + Orthophosphate + Oxaloacetate + H+, proton in the chloroplast. pyruvate:carbon-dioxide ligase (ADP-forming) (EC 6.4.1.1), no gene assigned. Evidence and GPR from Uniprot or BRENDA
- Glutathione + H+, proton + Methylglyoxal + 0.00597787 prot_Q8W593 => (R)-S-Lactoylglutathione in the chloroplast. (R)-S-Lactoylglutathione methylglyoxal-lyase (isomerizing) (reversible) (EC 4.4.1.5), encoded by At1g67280.
- (R)-S-Lactoylglutathione + 0.153322 prot_Q8W593 => Glutathione + H+, proton + Methylglyoxal in the chloroplast. (R)-S-Lactoylglutathione methylglyoxal-lyase (isomerizing) (EC 4.4.1.5), encoded by At1g67280.
- H2O, water + Nicotinamide adenine dinucleotide phosphate + Methylglyoxal + 0.447296 prot_standard => Nicotinamide adenine dinucleotide phosphate - reduced + Pyruvate + 2 H+, proton in the chloroplast. 2-oxopropanal:NADP+ oxidoreductase (EC 1.2.1.49), no gene assigned. Evidence and GPR from Uniprot or BRENDA
- H2O, water + Acetaldehyde + Nicotinamide adenine dinucleotide + 0.0696447 prot_Q8W033 => Acetate + Nicotinamide adenine dinucleotide - reduced + 2 H+, proton in the chloroplast. acetaldehyde:NAD+ oxidoreductase (EC 1.2.1.3, 1.2.1.5), encoded by At4g34240. Imported from aragem model, gpr from Uniprot
- H2O, water + Nicotinamide adenine dinucleotide phosphate + Acetaldehyde + 0.447296 prot_standard => Acetate + Nicotinamide adenine dinucleotide phosphate - reduced + 2 H+, proton in the chloroplast. acetaldehyde:NADP+ oxidoreductase (EC 1.2.1.4, 1.2.1.5), no gene assigned. Imported from aragem model, gpr from Uniprot
- H2O, water + Fumarate + 0.447296 prot_standard => Malate in the chloroplast. (S)-malate hydro-lyase (fumarate-forming) (reversible) (EC 4.2.1.2), no gene assigned. Imported from aragem model, gpr from Uniprot
- Nicotinamide adenine dinucleotide phosphate + Malate + 0.00736568 prot_G01543 => Nicotinamide adenine dinucleotide phosphate - reduced + Oxaloacetate + H+, proton in the chloroplast. (S)-malate:NADP+ oxidoreductase (EC 1.1.1.82), encoded by ATws_4_5G56780.
- Malate + 0.447296 prot_standard => H2O, water + Fumarate in the chloroplast. (S)-malate hydro-lyase (fumarate-forming) (EC 4.2.1.2), no gene assigned. Imported from aragem model, gpr from Uniprot
- H2O, water + [FA0705] CoA 2:0 [Acetyl coenzyme A] + 3-Methyl-2-oxobutanoate + 0.034979 prot_G00131 => H+, proton + alpha-Isopropylmalate + Coenzyme A in the chloroplast. acetyl-CoA:3-methyl-2-oxobutanoate C-acetyltransferase (thioester-hydrolysing, carboxymethyl-forming); (EC 2.3.3.13), encoded by ATws_4_1G66770.
- H2O, water + [FA0705] CoA 2:0 [Acetyl coenzyme A] + 3-Methyl-2-oxobutanoate + 0.0482685 prot_G01547 => H+, proton + alpha-Isopropylmalate + Coenzyme A in the chloroplast. acetyl-CoA:3-methyl-2-oxobutanoate C-acetyltransferase (thioester-hydrolysing, carboxymethyl-forming); (EC 2.3.3.13), encoded by ATws_4_5G29630.
- H2O, water + [FA0705] CoA 2:0 [Acetyl coenzyme A] + 3-Methyl-2-oxobutanoate + 0.0284204 prot_G01203 => H+, proton + alpha-Isopropylmalate + Coenzyme A in the chloroplast. acetyl-CoA:3-methyl-2-oxobutanoate C-acetyltransferase (thioester-hydrolysing, carboxymethyl-forming); (EC 2.3.3.13), encoded by ATws_4_5G29640.